iJL1454 (Fxe/biomodels): Transport, Inner Membrane (part 6 of 6)
Organism: an organism or community that the file does not name
1417 reactions and 1431 genes.
The model file names no subsystems; reactions are grouped by the subsystem or pathway that their identifiers have in BiGG, VMH, KEGG or MetaCyc, so a group may be only a fragment of its pathway.

1045. Proline dehydrogenase
   NAD+ + L-proline -> 2 Hydron + Reduced nicotinamide adenine dinucleotide + (S)-1-pyrroline-5-carboxylate  (mitochondrion)
   Genes: ATEG_07475 or ATEG_09885 or ATEG_06627

1046. 1-pyrroline-5-carboxylate dehydrogenase
   2 H2O + NAD+ + (S)-1-pyrroline-5-carboxylate -> L-glutamate + Hydron + Reduced nicotinamide adenine dinucleotide  (mitochondrion)
   Genes: ATEG_01316 or ATEG_06626 or ATEG_09884

1047. Amino acid permease
   L-serine [extracellular space] <-> L-serine [cytosol]
   Genes: ATEG_04310 or ATEG_04783 or ATEG_06506 or ATEG_09028 or ATEG_02308 or ATEG_05599 or ATEG_07524 or ATEG_08419

1048. L-Serine ammonia-lyase
   L-serine -> Ammonia + pyruvate  (cytosol)
   Genes: ATEG_03017 or ATEG_05420 or ATEG_03508

1049. L-Threonine 3-dehydrogenase
   NAD+ + L-threonine -> L-2-amino-3-oxobutanoate + Hydron + Reduced nicotinamide adenine dinucleotide  (cytosol)
   Genes: ATEG_02471 or ATEG_05068

1050. L-2-amino-3-oxobutanoate transporter
   L-2-amino-3-oxobutanoate [cytosol] <-> L-2-amino-3-oxobutanoate [mitochondrion]

1051. L-threonine transporter
   L-threonine [cytosol] <-> L-threonine [mitochondrion]

1052. threonine dehydratase
   L-threonine -> Ammonia + 2-oxobutanoate  (mitochondrion)
   Genes: ATEG_05389 or ATEG_03508

1053. Alcohol oxidase
   ethanol + oxygen -> acetaldehyde + Hydrogen peroxide  (cytosol)
   Genes: ATEG_09188

1054. Alcohol dehydrogenase (NADP+)
   ethanol + NADP+ -> acetaldehyde + Hydron + Reduced nicotinamide adenine dinucleotide phosphate  (cytosol)
   Genes: ATEG_04734 or ATEG_06997 or ATEG_04185 or ATEG_04455 or ATEG_05382 or ATEG_05513 or ATEG_01574 or ATEG_01826 or ATEG_07900

1055. Ethanol transporter
   ethanol [cytosol] <-> ethanol [mitochondrion]

1056. S-(hydroxymethyl)glutathione dehydrogenase
   S-(hydroxymethyl)glutathione + NADP+ -> S-formylglutathione + Hydron + Reduced nicotinamide adenine dinucleotide phosphate  (cytosol)
   Genes: ATEG_04947 or ATEG_08139

1057. catalase/peroxidase
   Hydrogen peroxide + methanol -> formaldehyde + 2 H2O  (cytosol)
   Genes: ATEG_08422

1058. Methanol transporter
   methanol [cytosol] <-> methanol [mitochondrion]

1059. oleoyl-[ACP] hydrolase
   decanoyl-[acp] + H2O -> acyl-carrier protein + decanoate + Hydron  (cytosol)
   Genes: ATEG_04258

1060. oleoyl-[ACP] hydrolase
   octanoyl-[acp] + H2O -> acyl-carrier protein + octanoate + Hydron  (cytosol)
   Genes: ATEG_04258

1061. octanoate transporter
   octanoate [extracellular space] <-> octanoate [cytosol]
   Genes: ATEG_00957

1062. oleoyl-[ACP] hydrolase
   lauroyl-[acp] + H2O -> acyl-carrier protein + laurate + Hydron  (cytosol)
   Genes: ATEG_04258

1063. oleoyl-[ACP] hydrolase
   palmitoyl-[acp] + H2O -> acyl-carrier protein + palmitate + Hydron  (cytosol)
   Genes: ATEG_04258

1064. dUTP pyrophosphatase
   2'-Deoxyuridine 5'-triphosphate + H2O -> Deoxyuridine 5'-phosphate + 2 Hydron + diphosphate  (cytosol)
   Genes: ATEG_02519 or ATEG_00665

1065. formyltetrahydrofolate deformylase
   10-formyltetrahydrofolate + H2O -> formate + Hydron + tetrahydrofolate  (cytosol)
   Genes: ATEG_05001

1066. Phospholipid-translocating ATPase
   Adenosine 5'-triphosphate [mitochondrion] + H2O [mitochondrion] + phosphatidylserine [mitochondrion] -> Adenosine 5'-diphosphate [mitochondrion] + Hydron [cytosol] + phosphate [mitochondrion] + phosphatidylserine [cytosol]
   Genes: ATEG_00708 or (ATEG_09726 and ATEG_07244 and ATEG_00708 and ATEG_07054)

1067. Phospholipid-translocating ATPase
   Adenosine 5'-triphosphate [mitochondrion] + H2O [mitochondrion] + phosphatidylethanolamines [mitochondrion] -> Adenosine 5'-diphosphate [mitochondrion] + Hydron [mitochondrion] + phosphatidylethanolamines [cytosol] + phosphate [mitochondrion]
   Genes: ATEG_00708 or (ATEG_09726 and ATEG_07244 and ATEG_00708 and ATEG_07054)

1068. Phospholipid-translocating ATPase
   Adenosine 5'-triphosphate [mitochondrion] + H2O [mitochondrion] + phosphatidate [mitochondrion] -> Adenosine 5'-diphosphate [mitochondrion] + Hydron [mitochondrion] + phosphatidate [cytosol] + phosphate [mitochondrion]
   Genes: ATEG_00708 or (ATEG_09726 and ATEG_07244 and ATEG_00708 and ATEG_07054)

1069. ATP citrate synthase
   Adenosine 5'-triphosphate + citrate + CoA -> acetyl-CoA + Adenosine 5'-diphosphate + oxaloacetate + phosphate  (mitochondrion)
   Genes: ATEG_02375

1070. 6-phosphofructokinase
   Adenosine 5'-triphosphate + beta-D-Fructose 6-phosphate -> Adenosine 5'-diphosphate + beta-D-Fructose 1,6-bisphosphate + Hydron  (mitochondrion)
   Genes: ATEG_07646 and ATEG_07332

1071. dethiobiotin synthetase
   Adenosine 5'-triphosphate + CO2 + 7,8-diaminononanoate -> Adenosine 5'-diphosphate + dethiobiotin + 3 Hydron + phosphate  (mitochondrion)
   Genes: ATEG_07102

1072. biotin synthase
   dethiobiotin + sulfur + 2 S-adenosyl-L-methionine -> biotin;Vitamin H + 2 deoxyadenosine + 2 L-methionine  (mitochondrion)
   Genes: ATEG_07101

1073. L-amino-acid oxidase
   H2O + L-methionine + oxygen -> Hydrogen peroxide + 4-Methylthio-2-oxobutanoate + Ammonia  (mitochondrion)
   Genes: ATEG_07543 or ATEG_01932

1074. dITP/XTP pyrophosphatase
   H2O + Uridine 5'-triphosphate -> 2 Hydron + diphosphate + Uridine 5'-monophosphate  (cytosol)
   Genes: ATEG_09473

1075. UDP-N-acetylglucosamine diphosphorylase
   N-acetyl-D-glucosamine 1-phosphate + Uridine 5'-triphosphate <-> diphosphate + UDP-N-acetyl-D-glucosamine  (cytosol)
   Genes: ATEG_01851

1076. Phosphatidylinositol N-acetylglucosaminyltransferase
   1-phosphatidyl-1D-myo-inositols + UDP-N-acetyl-D-glucosamine -> N-Acetyl-D-glucosaminylphosphatidylinositol + Uridine 5'-diphosphate  (cytosol)
   Genes: ATEG_05104

1077. chitin synthase
   UDP-N-acetyl-D-glucosamine -> chitin + Uridine 5'-diphosphate  (cytosol)
   Genes: ATEG_03503 or ATEG_07926 or ATEG_05738 or ATEG_10118 or ATEG_00451 or ATEG_01318 or ATEG_01319 or ATEG_07757

1078. Chitinase
   2 chitin + H2O -> chitobiose  (cytosol)
   Genes: ATEG_08022

1079. beta-N-acetylhexosaminidase
   chitobiose + H2O -> 2 N-acetyl-D-glucosamine  (cytosol)
   Genes: ATEG_00018 or ATEG_04729

1080. N-acetylglucosamine deacetylase
   H2O + N-acetyl-D-glucosamine -> acetate + D-glucosamine  (cytosol)
   Genes: ATEG_02485 or ATEG_02486 or ATEG_07736

1081. hexokinase
   Adenosine 5'-triphosphate + D-glucosamine -> Adenosine 5'-diphosphate + D-glucosamine 6-phosphate + Hydron  (cytosol)
   Genes: ATEG_06781 or ATEG_04284 or ATEG_02444

1082. Chitin plasma membrane transporter
   chitin [extracellular space] <-> chitin [cytosol]

1083. Chitinase
   chitin + H2O -> N-acetyl-D-glucosamine  (cytosol)
   Genes: ATEG_01944 or ATEG_03374 or ATEG_04660 or ATEG_08600 or ATEG_01756 or ATEG_08034 or ATEG_02210 or ATEG_06269 or ATEG_06463 or ATEG_07072 or ATEG_07291 or ATEG_07444 or ATEG_08590 or ATEG_08022

1084. dITP/XTP pyrophosphatase
   H2O + Inosine triphosphate -> 2 Hydron + IMP + diphosphate  (cytosol)
   Genes: ATEG_09473

1085. glutaminase
   L-glutamine + H2O -> L-glutamate + Ammonia  (cytosol)
   Genes: ATEG_06715 or ATEG_06716

1086. L-glutamine transporter
   L-glutamine [cytosol] <-> L-glutamine [mitochondrion]

1087. L-amino-acid oxidase
   L-aspartate + H2O + oxygen -> Hydrogen peroxide + Ammonia + oxaloacetate  (mitochondrion)
   Genes: ATEG_07543 or ATEG_01932

1088. Aconitate hydratase
   citrate <-> cis-aconitate + H2O  (mitochondrion)
   Genes: ATEG_02937 or ATEG_03325

1089. Cis-aconitate transporter
   cis-aconitate [mitochondrion] <-> cis-aconitate [cytosol]
   Genes: ATEG_05896 or ATEG_09970

1090. Carboxy-cis,cis-muconate cyclase
   3-Carboxy-2,5-dihydro-5-oxofuran-2-acetate <-> 3-Carboxy-cis,cis-muconate  (extracellular space)
   Genes: ATEG_05005

1091. carbonate dehydratase
   CO2 + H2O -> Hydron + Hydrogencarbonate  (cytosol)
   Genes: ATEG_00166 or ATEG_06105 or ATEG_03956

1092. Uracil permease
   uracil [extracellular space] -> uracil [cytosol]
   Genes: ATEG_00521 or ATEG_09129

1093. uridine permease
   uridine [extracellular space] -> uridine [cytosol]
   Genes: ATEG_00521

1094. catalase
   2 Hydrogen peroxide -> 2 H2O + oxygen  (cytosol)
   Genes: ATEG_01487 or ATEG_07460

1095. carbonate dehydratase
   CO2 + H2O -> Hydron + Hydrogencarbonate  (extracellular space)
   Genes: ATEG_00166 or ATEG_06105 or ATEG_03956

1096. agmatine deiminase
   agmatine + H2O -> N-Carbamoylputrescine + Ammonia  (cytosol)
   Genes: ATEG_04938

1097. L-lactate dehydrogenase
   (S)-lactate + NAD+ -> Hydron + Reduced nicotinamide adenine dinucleotide + pyruvate  (cytosol)
   Genes: ATEG_02218 or ATEG_05509 or ATEG_07183

1098. D-amino-acid oxidase
   D-aspartate + H2O + oxygen -> Hydrogen peroxide + Ammonia + oxaloacetate  (extracellular space)
   Genes: ATEG_02494 or ATEG_06132

1099. Ribose transporter
   D-ribose [extracellular space] -> D-ribose [cytosol]
   Genes: ATEG_01874 or ATEG_07917

1100. hydroxyquinol 1,2-dioxygenase
   benzene-1,2,4-triol + oxygen -> 2-maleylacetate + 2 Hydron  (cytosol)
   Genes: ATEG_00629 or ATEG_07465

1101. Sterigmatocystin biosynthesis lipase/esterase STCI
   H2O + versiconal hemiacetal acetate -> acetate + 2 Hydron + versiconal  (cytosol)
   Genes: ATEG_00914

1102. 3'(2'),5'-bisphosphate nucleotidase
   H2O + 3'-phospho-5'-adenylyl sulfate -> 5'-adenylyl sulfate + phosphate  (cytosol)
   Genes: ATEG_06666

1103. Inorganic diphosphatase
   H2O + diphosphate -> Hydron + 2 phosphate  (cytosol)
   Genes: ATEG_01632

1104. Inorganic diphosphatase
   H2O + diphosphate -> Hydron + 2 phosphate  (mitochondrion)
   Genes: ATEG_01632

1105. Starch transporter
   starch [extracellular space] -> starch [cytosol]

1106. glycogen debranching enzyme
   H2O + starch -> 1,4-alpha-D-glucan + alpha-D-glucose  (cytosol)
   Genes: ATEG_04879

1107. D-Xylulose transporter
   D-xylulose [extracellular space] -> D-xylulose [cytosol]
   Genes: ATEG_01874 or ATEG_07917

1108. xylulokinase
   Adenosine 5'-triphosphate + D-xylulose -> Adenosine 5'-diphosphate + Hydron + D-xylulose 5-phosphate  (cytosol)
   Genes: ATEG_06472

1109. H2O transporter
   H2O [cytosol] <-> H2O [mitochondrion]

1110. Sorbose transporter
   L-sorbose [extracellular space] -> L-sorbose [cytosol]
   Genes: ATEG_01874 or ATEG_07917

1111. Amine oxidase
   aminoacetone + H2O + oxygen -> Hydrogen peroxide + methylglyoxal + Ammonia  (mitochondrion)
   Genes: ATEG_10301 or ATEG_07851 or ATEG_03182

1112. pyridoxamine 5'-phosphate oxidase
   H2O + oxygen + pyridoxamine <-> Hydrogen peroxide + Ammonia + pyridoxal  (cytosol)
   Genes: ATEG_07618

1113. pyridoxamine 5'-phosphate oxidase
   oxygen + pyridoxine <-> Hydrogen peroxide + pyridoxal  (cytosol)
   Genes: ATEG_08752

1114. catalase
   2 Hydrogen peroxide -> 2 H2O + oxygen  (extracellular space)
   Genes: ATEG_07477

1115. 1-pyrroline-5-carboxylate dehydrogenase
   L-glutamate 5-semialdehyde + H2O + NAD+ -> L-glutamate + 2 Hydron + Reduced nicotinamide adenine dinucleotide  (mitochondrion)
   Genes: ATEG_06626 or ATEG_09884 or ATEG_01316

1116. Mannan transporter
   mannans [extracellular space] -> mannans [cytosol]
   Genes: ATEG_01874 or ATEG_07917

1117. (S)-lactate transporter
   (S)-lactate [cytosol] <-> (S)-lactate [mitochondrion]

1118. Mitochondrial 2-oxodicarboxylate carrier
   2-oxoadipate [mitochondrion] -> 2-oxoadipate [cytosol]
   Genes: ATEG_04205

1119. Mitochondrial carnitine/acylcarnitine carrier protein
   carnitine [cytosol] <-> carnitine [mitochondrion]
   Genes: ATEG_00922

1120. Carnitine O-acetyltransferase
   tetradecenoyl-CoA + carnitine <-> c141-carnitine + CoA  (mitochondrion)
   Genes: ATEG_00432 or ATEG_01209

1121. Acid phosphatase
   Riboflavin-5-phosphate + H2O -> phosphate + Vitamin B2;riboflavin  (extracellular space)
   Genes: ATEG_08252 or ATEG_05038 or ATEG_03516 or ATEG_02176 or ATEG_10200 or ATEG_03100 or ATEG_02031

1122. Riboflavin synthase
   6,7-dimethyl-8-(1-D-ribityl)lumazine -> 5-amino-6-(D-ribitylamino)uracil + Vitamin B2;riboflavin  (cytosol)
   Genes: ATEG_02991

1123. Allantoin permease
   (S)-Allantoin [extracellular space] -> (S)-Allantoin [cytosol]
   Genes: ATEG_00521

1124. Beta-galactosidase
   H2O + lactose -> D-glucose + D-galactose  (extracellular space)
   Genes: ATEG_05131 or ATEG_00616 or ATEG_07446

1125. The NAD+ transporter
   NAD+ [cytosol] <-> NAD+ [mitochondrion]
   Genes: ATEG_05552

1126. CDP-choline transporter
   CDP-choline [cytosol] <-> CDP-choline [mitochondrion]
   Genes: ATEG_09270

1127. D-Ribulose transporter
   D-ribulose [extracellular space] -> D-ribulose [cytosol]
   Genes: ATEG_01874 or ATEG_07917

1128. phosphoglycolate phosphatase
   H2O + 2-Phosphoglycolate -> glycolate + phosphate  (cytosol)
   Genes: ATEG_07773

1129. (S)-2-hydroxy-acid oxidase
   glycolate + oxygen -> glyoxylate + Hydrogen peroxide  (cytosol)
   Genes: ATEG_08297

1130. Iron transport multicopper oxidase FET3
   Iron [extracellular space] <-> Iron [cytosol]
   Genes: ATEG_08032 or ATEG_08031

1131. salicylate synthetase
   isochorismate -> pyruvate + salicylate  (cytosol)
   Genes: ATEG_04957

1132. dihydrogedin oxidase
   dihydrogeodin -> geodin  (cytosol)
   Genes: ATEG_08458

1133. Mannosyl-oligosaccharide 1,2-alpha-mannosidase
   H2O + mannans -> D-mannose  (extracellular space)
   Genes: ATEG_00658 or ATEG_00734 or ATEG_03282 or ATEG_00820 or ATEG_02904 or ATEG_01650 or ATEG_06636 or ATEG_08684 or ATEG_09890

1134. 3',5'-cyclic-nucleotide phosphodiesterase
   3',5'-cyclic CMP + H2O -> Cytidine-5'-monophosphate + Hydron  (cytosol)
   Genes: ATEG_02567 or ATEG_00860

1135. alkaline ceramidase
   H2O + phytoceramides -> phytosphingosine  (extracellular space)
   Genes: ATEG_02976

1136. NAD+ diphosphatase
   H2O + NAD+ -> Adenosine 5'-monophosphate + 2 Hydron + Nicotinamide D-ribonucleotide  (cytosol)
   Genes: ATEG_08079

1137. 5'-nucleotidase
   H2O + Nicotinamide D-ribonucleotide -> Nicotinamide D-ribonucleoside;Nicotinamide-beta-riboside + phosphate  (cytosol)
   Genes: ATEG_00939 or ATEG_00940 or ATEG_03843

1138. Nicotinamide-nucleotide adenylyltransferase
   Adenosine 5'-triphosphate + Nicotinamide D-ribonucleotide <-> NAD+ + diphosphate  (cytosol)
   Genes: ATEG_06641

1139. Beta-fructofuranosidase
   2 H2O + stachyose -> D-fructose + D-galactose + melibiose  (extracellular space)
   Genes: ATEG_08155 or ATEG_10253 or ATEG_05860

1140. Calcium transporter
   calcium [extracellular space] <-> calcium [cytosol]

1141. alternative oxidase
   0.5 oxygen + ubiquinol -> H2O + ubiquinone  (mitochondrion)
   Genes: ATEG_05999 or ATEG_07440

1142. Alpha-amylase
   H2O + starch -> D-glucose  (extracellular space)
   Genes: ATEG_04375 or ATEG_05980 or ATEG_00724 or ATEG_03623 or ATEG_10103 or ATEG_00725 or ATEG_08279

1143. Alpha-amylase
   Glycogen C6H10O5 -> D-glucose  (extracellular space)
   Genes: ATEG_04375 or ATEG_05980 or ATEG_00724 or ATEG_03623 or ATEG_10103 or ATEG_00838 or ATEG_03624 or ATEG_00725 or ATEG_08279

1144. Phenylpyruvate:oxygen oxidoreductase (hydroxylating,decarboxylating);4-hydroxyphenylpyruvate dioxygenase
   oxygen + Phenylpyruvate -> CO2 + 2-Hydroxyphenylacetate  (mitochondrion)
   Genes: ATEG_05921

1145. catalase/peroxidase
   2 Hydrogen peroxide -> 2 H2O + oxygen  (mitochondrion)
   Genes: ATEG_08422

1146. Threonine synthase
   H2O + O-Phospho-4-hydroxy-L-threonine -> 4-Hydroxy-L-threonine + phosphate  (cytosol)
   Genes: ATEG_06409

1147. Benzonitrile transporter
   benzonitrile [extracellular space] <-> benzonitrile [cytosol]

1148. Nitrilase
   benzonitrile + 2 H2O <-> benzoate + Ammonia  (cytosol)
   Genes: ATEG_07252 or ATEG_03360

1149. Beta-glucuronidase
   beta-D-glucosiduronic acids + H2O -> ethanol + D-glucuronate + Hydron  (cytosol)
   Genes: ATEG_04375 or ATEG_05980 or ATEG_00724 or ATEG_03623 or ATEG_10103 or ATEG_10255

1150. Isocitrate transporter
   isocitrate [extracellular space] <-> isocitrate [cytosol]
   Genes: ATEG_08996

1151. cytoplasm phosphate carrier
   phosphate [extracellular space] <-> phosphate [cytosol]
   Genes: ATEG_02164 or ATEG_08938

1152. Nitrate permease
   nitrate [extracellular space] -> nitrate [cytosol]
   Genes: ATEG_00476

1153. Aromatic amino acid permease
   L-tyrosine [extracellular space] <-> L-tyrosine [cytosol]
   Genes: ATEG_04310 or ATEG_02412 or ATEG_04783 or ATEG_00961 or ATEG_01221 or ATEG_03484 or ATEG_00961 or ATEG_01221 or ATEG_03484 or ATEG_01007 or ATEG_09774 or ATEG_02308 or ATEG_05599 or ATEG_07524 or ATEG_08419

1154. L-amino-acid oxidase
   H2O + oxygen + L-tyrosine -> 4-Hydroxyphenylpyruvate + Hydrogen peroxide + Ammonia  (cytosol)
   Genes: ATEG_07543 or ATEG_01932

1155. 2-Methylcitrate dehydratase
   H2O + cis-Homoaconitate <-> homocitrate  (mitochondrion)
   Genes: ATEG_01342 or ATEG_07091 or ATEG_01342

1156. Beta-L-Arabinoside transporter
   beta-L-Arabinoside [extracellular space] <-> beta-L-Arabinoside [cytosol]
   Genes: ATEG_01874 or ATEG_07917

1157. 3-demethylubiquinone-9 3-methyltransferase
   2-Octaprenyl-6-hydroxyphenol + S-adenosyl-L-methionine -> Hydron + 6-methoxy-2-octaprenylphenol + S-adenosyl-L-homocysteine  (mitochondrion)
   Genes: ATEG_06639

1158. dihydropyrimidinase
   5,6-Dihydrothymine + H2O -> Hydron + 3-Ureidoisobutyrate  (cytosol)
   Genes: ATEG_05752 or ATEG_09062

1159. 3-phytase
   H2O + Phytate;myo-Inositol hexakisphosphate -> Inositol 1,2,4,5,6-pentakisphosphate + phosphate  (extracellular space)
   Genes: ATEG_05333 or ATEG_02839

1160. myo-inositol-1(or 4)-monophosphatase
   H2O + Inositol 4-phosphate -> myo-inositol + phosphate  (cytosol)
   Genes: ATEG_04254

1161. GDP-mannose importer
   GDP-mannose [extracellular space] -> GDP-mannose [cytosol]
   Genes: ATEG_09457

1162. Oxygen transporter
   oxygen [cytosol] <-> oxygen [mitochondrion]

1163. Maltose permease
   maltose [extracellular space] -> maltose [cytosol]
   Genes: ATEG_00973 or ATEG_01028 or ATEG_01088 or ATEG_01486 or ATEG_01791 or ATEG_07936

1164. CO2 transporter
   CO2 [cytosol] <-> CO2 [mitochondrion]

1165. L-amino-acid oxidase
   H2O + oxygen + L-phenylalanine -> Hydrogen peroxide + Ammonia + Phenylpyruvate  (cytosol)
   Genes: ATEG_07543 or ATEG_01932

1166. Maleylacetoacetate isomerase
   4-maleylacetoacetate -> 4-fumarylacetoacetate  (cytosol)
   Genes: ATEG_05925

1167. Fumarylacetoacetase
   4-fumarylacetoacetate + H2O -> acetoacetate + fumarate + Hydron  (cytosol)
   Genes: ATEG_09235 or ATEG_05924 or ATEG_01656

1168. Acetoacetyl-CoA synthase
   acetoacetate + Adenosine 5'-triphosphate + CoA -> acetoacetyl-CoA + Adenosine 5'-monophosphate + Hydron + diphosphate  (cytosol)
   Genes: ATEG_00387 or ATEG_00100

1169. 5'-nucleotidase
   2'-Deoxycytidine 5'-monophosphate + H2O -> deoxycytidine + phosphate  (cytosol)
   Genes: ATEG_00939 or ATEG_00940

1170. 2,4-dihydroxyhept-2-ene-1,7-dioic acid aldolase
   2,4-Dihydroxyhept-2-enedioate -> pyruvate + succinate semialdehyde  (mitochondrion)
   Genes: ATEG_02685

1171. Nitrilase
   indole-3-acetonitrile + 2 H2O -> indoleacetate + Ammonia  (cytosol)
   Genes: ATEG_07252 or ATEG_03360

1172. Kynureninase
   H2O + 3-Hydroxy-L-kynurenine -> L-alanine + Hydron + 3-hydroxyanthranilate  (cytosol)
   Genes: ATEG_00758 or ATEG_04474 or ATEG_08317

1173. 3-hydroxyanthranilate 3,4-dioxygenase
   3-hydroxyanthranilate + oxygen -> 2-amino-3-carboxymuconate semialdehyde + Hydron  (cytosol)
   Genes: ATEG_00088

1174. gentisate 1,2-dioxygenase
   2,5-Dihydroxybenzoate + oxygen -> Hydron + Maleylpyruvate  (cytosol)
   Genes: ATEG_06712

1175. 6-phosphogluconolactonase
   D-Glucono-1,5-lactone 6-phosphate + H2O -> 6-phospho-D-gluconate + Hydron  (extracellular space)
   Genes: ATEG_05964

1176. Sodium transporter
   sodium [mitochondrion] <-> sodium [cytosol]

1177. Maltose/sucrose H : symporter
   maltose [extracellular space] -> maltose [cytosol]
   Genes: ATEG_01622

1178. Purine-cytosine permease
   cytosine [extracellular space] -> cytosine [cytosol]
   Genes: ATEG_04414

1179. cyanide hydratase
   H2O + Hydrogen cyanide -> Formamide  (cytosol)
   Genes: ATEG_03212

1180. Formamidase
   Formamide + H2O -> formate + Ammonia  (cytosol)
   Genes: ATEG_05714

1181. Xylans transporter
   xylans [extracellular space] <-> xylans [cytosol]
   Genes: ATEG_01874 or ATEG_07917

1182. xylan 1,4-beta-xylosidase
   xylans -> D-xylose  (cytosol)
   Genes: ATEG_02724 or ATEG_00093 or ATEG_06306

1183. 3-dehydroshikimate dehydratase
   3-dehydroshikimate -> H2O + 3,4-Dihydroxybenzoate  (extracellular space)
   Genes: ATEG_00348

1184. dihydroorotate oxidase
   (S)-dihydroorotate + oxygen -> Hydrogen peroxide + orotate  (cytosol)
   Genes: ATEG_01477

1185. orotate reductase (NADH)
   (S)-dihydroorotate [cytosol] + NAD+ [mitochondrion] -> Hydron [cytosol] + Reduced nicotinamide adenine dinucleotide [mitochondrion] + orotate [cytosol]
   Genes: ATEG_01477

1186. (S)-2-hydroxy-acid oxidase
   glycolate + oxygen -> glyoxylate + Hydrogen peroxide  (mitochondrion)
   Genes: ATEG_05195 or ATEG_08297

1187. Chitinase
   2 chitin + H2O -> chitobiose  (extracellular space)
   Genes: ATEG_06214 or ATEG_10158 or ATEG_07368 or ATEG_05624

1188. beta-N-acetylhexosaminidase
   chitobiose + H2O -> 2 N-acetyl-D-glucosamine  (extracellular space)
   Genes: ATEG_00123

1189. N-acetylglucosamine:H+ symporter
   N-acetyl-D-glucosamine [extracellular space] -> N-acetyl-D-glucosamine [cytosol]
   Genes: ATEG_10316 or ATEG_08414 or ATEG_00023

1190. 2-oxoglutarate dehydrogenase E1 component
   2-oxoadipate + CoA + NAD+ -> CO2 + glutaryl-CoA + Reduced nicotinamide adenine dinucleotide  (mitochondrion)
   Genes: ATEG_03911 or ATEG_09529

1191. Polyamine oxidase
   N1-acetylspermidine + H2O + oxygen -> 3-Acetamidopropanal + Hydrogen peroxide + putrescine  (cytosol)
   Genes: ATEG_05903 or ATEG_07129

1192. Adenosine 5'-monophosphate transporter
   Adenosine 5'-monophosphate [extracellular space] -> Adenosine 5'-monophosphate [cytosol]
   Genes: ATEG_00521 or ATEG_09129

1193. glutamate-1-semialdehyde 2,1-aminomutase
   (S)-4-amino-5-oxopentanoic acid -> 5-aminolevulinate  (cytosol)
   Genes: ATEG_09582

1194. Porphobilinogen synthase
   2 5-aminolevulinate -> 2 H2O + Hydron + porphobilinogen  (cytosol)
   Genes: ATEG_08491

1195. Hydroxymethylbilane synthase
   H2O + 4 porphobilinogen -> hydroxymethylbilane + 4 Ammonia  (cytosol)
   Genes: ATEG_02094 or ATEG_06405

1196. L-Xylulose transporter
   L-xylulose [extracellular space] -> L-xylulose [cytosol]
   Genes: ATEG_01874 or ATEG_07917

1197. 2-Methylcitrate dehydratase
   2-methylcitrate -> cis-2-Methylaconitate;(Z)-but-2-ene-1,2,3-tricarboxylate + H2O  (mitochondrion)
   Genes: ATEG_01342 or ATEG_07091

1198. 2-methylisocitrate dehydratase
   cis-2-Methylaconitate;(Z)-but-2-ene-1,2,3-tricarboxylate + H2O <-> (2S,3R)-3-hydroxybutane-1,2,3-tricarboxylate  (mitochondrion)
   Genes: ATEG_01342 or ATEG_07091

1199. Benzoylamine transporter
   Benzoylamine [cytosol] <-> Benzoylamine [extracellular space]
   Genes: ATEG_02629 or ATEG_07546

1200. L-iditol transporter
   L-iditol [extracellular space] -> L-iditol [cytosol]

1201. L-Iditol 2-dehydrogenase
   L-iditol + NAD+ -> Hydron + Reduced nicotinamide adenine dinucleotide + L-sorbose  (cytosol)
   Genes: ATEG_01882 or ATEG_02679 or ATEG_09838 or ATEG_05176 or ATEG_06456

1202. Dihydropyrimidinase
   5,6-dihydrouracil + H2O -> Hydron + 3-Ureidopropionate  (cytosol)
   Genes: ATEG_02719 or ATEG_07107

1203. glutamate-1-semialdehyde 2,1-aminomutase
   (S)-4-amino-5-oxopentanoic acid -> 5-aminolevulinate  (mitochondrion)
   Genes: ATEG_09582

1204. Uroporphyrinogen decarboxylase
   Uroporphyrinogen I -> 4 CO2 + Coproporphyrinogen I  (cytosol)
   Genes: ATEG_02572

1205. MFS monosaccharide transporter
   beta-D-galactose [extracellular space] -> beta-D-galactose [cytosol]
   Genes: ATEG_01425 or ATEG_02870 or ATEG_03527 or ATEG_08653 or ATEG_01874 or ATEG_03190 or ATEG_04800 or ATEG_07917 or ATEG_07638 or ATEG_07053 or ATEG_07144

1206. hydroxyacylglutathione hydrolase
   H2O + (R)-S-lactoylglutathione -> glutathione + Hydron + (R)-lactate  (cytosol)
   Genes: ATEG_04372 or ATEG_09545 or ATEG_03326 or ATEG_08450 or ATEG_01990

1207. (R)-lactate transporter
   (R)-lactate [cytosol] <-> (R)-lactate [mitochondrion]

1208. glucarate dehydratase
   D-Glucarate <-> 5-Dehydro-4-deoxy-D-glucarate + H2O  (cytosol)
   Genes: ATEG_09038

1209. glucarate dehydratase
   D-Glucarate <-> 2-Dehydro-3-deoxy-D-glucarate + H2O  (cytosol)
   Genes: ATEG_09038

1210. Chitin deacetylase
   3 chitin + 4 H2O -> 3 acetate + chitin + 3 Hydron  (extracellular space)
   Genes: ATEG_00749

1211. alpha-N-arabinofuranosidase;Alpha-L-arabinofuranosidase
   alpha-L-arabinan + 3 H2O -> 3 L-arabinose  (extracellular space)
   Genes: ATEG_07939 or ATEG_02882 or ATEG_03540 or ATEG_07868 or ATEG_06306 or ATEG_01562 or ATEG_03520 or ATEG_03688 or ATEG_01407 or ATEG_00198 or ATEG_10379 or ATEG_10071

1212. l-arabinose transporter
   L-arabinose [extracellular space] <-> L-arabinose [cytosol]
   Genes: ATEG_07144 or ATEG_01425 or ATEG_02870 or ATEG_03527 or ATEG_08653

1213. Aldose 1-epimerase
   L-arabinose <-> D-arabinose  (cytosol)
   Genes: ATEG_04085 or ATEG_08473 or ATEG_08962

1214. D-arabinose transporter
   D-arabinose [extracellular space] <-> D-arabinose [cytosol]
   Genes: ATEG_07144 or ATEG_01425 or ATEG_02870 or ATEG_03527 or ATEG_08653

1215. Linoleate transporter
   linoleate [extracellular space] -> linoleate [cytosol]
   Genes: ATEG_00957

1216. Lactose permease
   lactose [extracellular space] -> lactose [cytosol]
   Genes: ATEG_09892

1217. Beta-galactosidase
   H2O + lactose -> D-glucose + D-galactose  (cytosol)
   Genes: ATEG_07446 or ATEG_00712 or ATEG_04784 or ATEG_10243

1218. Alpha-glucosidase
   H2O + maltose -> 2 D-glucose  (extracellular space)
   Genes: ATEG_00723 or ATEG_08278 or ATEG_08472 or ATEG_05177 or ATEG_08059 or ATEG_08065

1219. acid trehalase
   H2O + alpha,alpha-trehalose -> 2 D-glucose  (extracellular space)
   Genes: ATEG_07476

1220. dITP/XTP pyrophosphatase
   H2O + Xanthosine 5'-triphosphate -> 2 Hydron + diphosphate + xanthosine 5'-phosphate  (cytosol)
   Genes: ATEG_09473

1221. Adenosylmethionine-8-amino-7-oxononanoate transaminase
   8-amino-7-oxononanoate + S-adenosyl-L-methionine -> 7,8-diaminononanoate + S-adenosyl-4-methylthio-2-oxobutanoate  (mitochondrion)
   Genes: ATEG_02787 or ATEG_05114 or ATEG_07102

1222. choline-phosphate cytidylyltransferase
   Cytidine 5'-triphosphate + choline phosphate -> CDP-choline + diphosphate  (mitochondrion)
   Genes: ATEG_08555

1223. 1,2-dihydroxy-3-keto-5-methylthiopentene dioxygenase
   1,2-Dihydroxy-5-(methylthio)pent-1-en-3-one + oxygen -> Carbon monoxide + formate + Hydron + 3-Methylthiopropionate  (cytosol)
   Genes: ATEG_07012

1224. 1,2-dihydroxy-3-keto-5-methylthiopentene dioxygenase
   1,2-Dihydroxy-5-(methylthio)pent-1-en-3-one + oxygen -> formate + 2 Hydron + 4-Methylthio-2-oxobutanoate  (cytosol)
   Genes: ATEG_07012

1225. Cystathionine gamma-synthase
   H2O + O-Succinyl-L-homoserine -> Ammonia + 2-oxobutanoate + succinate  (cytosol)
   Genes: ATEG_01774 or ATEG_10058 or ATEG_08987

1226. Isomaltose H+ symporter
   Isomaltose [extracellular space] <-> Isomaltose [cytosol]
   Genes: ATEG_06443 or ATEG_00973

1227. Electron-transferring-flavoprotein dehydrogenase
   FADH2 + ubiquinone -> Flavin adenine dinucleotide + Hydron + ubiquinol  (mitochondrion)
   Genes: ATEG_04541 and ATEG_06386 and ATEG_09341

1228. 1-pyrroline-5-carboxylate dehydrogenase
   L-glutamate 5-semialdehyde + H2O + NADP+ -> L-glutamate + 2 Hydron + Reduced nicotinamide adenine dinucleotide phosphate  (mitochondrion)
   Genes: ATEG_01316 or ATEG_06626 or ATEG_09884

1229. Amine oxidase
   aminoacetone + H2O + oxygen -> Hydrogen peroxide + methylglyoxal + Ammonia  (cytosol)
   Genes: ATEG_00308 or ATEG_03518 or ATEG_05737

1230. Phospholipase C
   H2O + phosphatidylcholines -> diglycerides + Hydron + choline phosphate  (extracellular space)
   Genes: ATEG_02999 or ATEG_06875 or ATEG_09079

1231. Phospholipase C
   H2O + phosphatidylethanolamines -> diglycerides + Hydron + ethanolamine phosphate  (extracellular space)
   Genes: ATEG_02999 or ATEG_06875 or ATEG_09079

1232. Ammonium transporter
   Ammonia [extracellular space] -> Ammonia [cytosol]
   Genes: ATEG_00290 or ATEG_06778 or ATEG_07699 or ATEG_05000

1233. Arylsulfatase
   H2O + Sulfatide -> Galactosylceramide + 2 Hydron + sulfate  (cytosol)
   Genes: ATEG_01981 or ATEG_05375

1234. Sphingomyelin phosphodiesterase
   H2O + Sphingomyelin -> ceramides;N-Acylsphingosine + 2 Hydron + choline phosphate  (extracellular space)
   Genes: ATEG_08206

1235. neutral ceramidase
   ceramides;N-Acylsphingosine + H2O -> Sphingenine  (extracellular space)
   Genes: ATEG_02976

1236. Sphingenine transporter
   Sphingenine [extracellular space] -> Sphingenine [cytosol]
   Genes: ATEG_05959

1237. sphingosine kinase
   Adenosine 5'-triphosphate + Sphingenine -> Adenosine 5'-diphosphate + Hydron + Sphingosine 1-phosphate  (cytosol)
   Genes: ATEG_00294

1238. ATP-binding cassette
   Sphingosine 1-phosphate [cytosol] <-> Sphingosine 1-phosphate [extracellular space]
   Genes: ATEG_06502

1239. 3-sn-phosphatidate phosphohydrolase
   H2O + Sphingosine 1-phosphate -> phosphate + Sphingenine  (cytosol)
   Genes: ATEG_06116 or ATEG_05318 or ATEG_05952

1240. sphinganine-1-phosphate aldolase
   Sphingosine 1-phosphate -> Hexadecenal + ethanolamine phosphate  (cytosol)
   Genes: ATEG_06229 or ATEG_00907

1241. L-phenylalanine transporter
   L-phenylalanine [cytosol] -> L-phenylalanine [mitochondrion]

1242. peroxidase
   oxygen + L-phenylalanine -> CO2 + H2O + 2-phenylacetamide  (mitochondrion)
   Genes: ATEG_08422

1243. 2-phenylacetamide amidohydrolase
   H2O + 2-phenylacetamide -> Ammonia + phenylacetate  (mitochondrion)
   Genes: ATEG_06165 or ATEG_05856 or ATEG_00861

1244. cholinesterase
   Acetylcholine + H2O -> acetate + choline + Hydron  (extracellular space)
   Genes: ATEG_10345 or ATEG_09944 or ATEG_06108 or ATEG_04042 or ATEG_02666 or ATEG_02238 or ATEG_01787 or ATEG_01567

1245. Choline transport protein
   choline [extracellular space] -> choline [cytosol]
   Genes: ATEG_09270

1246. phosphatidylserine decarboxylase
   phosphatidylserine -> CO2 + phosphatidylethanolamines  (mitochondrion)
   Genes: ATEG_04035 or ATEG_05218 or ATEG_01807

1247. xylan 1,4-beta-xylosidase
   xylans -> D-xylose  (extracellular space)
   Genes: ATEG_05106 or ATEG_07383 or ATEG_09052 or ATEG_00809 or ATEG_03410 or ATEG_07190 or ATEG_08906 or ATEG_04943 or ATEG_07461 or ATEG_06306

1248. D-xylose transporter
   D-xylose [extracellular space] -> D-xylose [cytosol]
   Genes: ATEG_05973 or ATEG_08747 or ATEG_05978 or ATEG_08245 or ATEG_02556

1249. Glucose-6-phosphate isomerase
   alpha-D-glucose 6-phosphate <-> beta-D-glucose 6-phosphate  (cytosol)
   Genes: ATEG_04409

1250. amidase
   4-guanidinobutanamide + H2O -> 4-guanidinobutanoate + Ammonia  (cytosol)
   Genes: ATEG_00654 or ATEG_06125 or ATEG_00898 or ATEG_03385 or ATEG_07338 or ATEG_05856 or ATEG_05674 or ATEG_05679 or ATEG_06407

1251. Agmatinase
   agmatine + H2O -> putrescine + Urea  (cytosol)
   Genes: ATEG_06192 or ATEG_06764 or (ATEG_07315 and ATEG_06192) or ATEG_07315 or (ATEG_08179 and ATEG_06192) or ATEG_08179

1252. Sulfate transporter
   sulfate [extracellular space] -> sulfate [cytosol]
   Genes: ATEG_02570 or ATEG_03129

1253. Vitamin E transporter
   tocopherol [cytosol] <-> tocopherol [extracellular space]

1254. cardiolipin-specific phospholipase
   cardiolipin + H2O -> free faty acid + Monolysocardiolipin  (mitochondrion)
   Genes: ATEG_03820

1255. glycerophosphoryl diester phosphodiesterase
   Glycerophosphocholine + H2O -> choline + sn-glycerol 3-phosphate + Hydron  (mitochondrion)
   Genes: ATEG_04940

1256. glycerophosphoryl diester phosphodiesterase
   Glycerophosphocholine + H2O -> choline + sn-glycerol 3-phosphate + Hydron  (extracellular space)
   Genes: ATEG_04940

1257. Polygalacturonase-4
   H2O + pectate -> D-galacturonate  (extracellular space)
   Genes: ATEG_07748 or ATEG_01601

1258. Mannitol-1-phosphatase
   H2O + D-mannitol 1-phosphate -> D-mannitol + phosphate  (cytosol)

1259. cystathionine lyase
   cystine + H2O -> Ammonia + pyruvate + thiocysteine  (cytosol)
   Genes: ATEG_02246

1260. ADP-ribose diphosphatase
   5-deoxy-D-ribofuranos-5-yl-ADP + H2O -> Adenosine 5'-monophosphate + 2 Hydron + D-ribose 5-phosphate  (cytosol)
   Genes: ATEG_06377 or ATEG_08277

1261. Pantothenate:H+ symporter
   (R)-pantothenate [extracellular space] <-> (R)-pantothenate [cytosol]
   Genes: ATEG_06166 or ATEG_07326

1262. MFS monosaccharide transporter
   beta-D-glucose [extracellular space] -> beta-D-glucose [cytosol]
   Genes: ATEG_01768 or ATEG_07802 or ATEG_01032 or ATEG_02489 or ATEG_06095 or ATEG_08609 or ATEG_09103

1263. 5'-nucleotidase
   2'-Deoxyadenosine 5'-phosphate + H2O -> deoxyadenosine + phosphate  (cytosol)
   Genes: ATEG_00939 or ATEG_00940

1264. Threonine synthase
   H2O + O-phospho-L-homoserine -> phosphate + L-threonine  (cytosol)
   Genes: ATEG_06409

1265. 3'(2'),5'-bisphosphate nucleotidase
   H2O + adenosine 3',5'-bisphosphate -> Adenosine 5'-monophosphate + phosphate  (mitochondrion)
   Genes: ATEG_08564

1266. Nicotinamidase
   H2O + nicotinamide -> Ammonia + nicotinate  (cytosol)
   Genes: ATEG_07327 or ATEG_00861 or ATEG_09512

1267. adenosine 3',5'-bisphosphate transporter
   adenosine 3',5'-bisphosphate [cytosol] <-> adenosine 3',5'-bisphosphate [mitochondrion]

1268. phosphatidylinositol diacylglycerol-lyase
   1-phosphatidyl-1D-myo-inositols -> diglycerides + Hydron + 1D-myo-inositol 1,2-cyclic phosphate  (cytosol)
   Genes: ATEG_03863

1269. 1D-myo-Inositol-1,2-cyclic-phosphate 2-inositolphosphohydrolase;myo-inositol-1(or 4)-monophosphatase
   2 H2O + 1D-myo-inositol 1,2-cyclic phosphate -> Hydron + myo-inositol + phosphate  (cytosol)
   Genes: ATEG_04254

1270. inositol-polyphosphate 5-phosphatase
   H2O + 1D-myo-inositol 1,4,5-trisphosphate -> 1D-myo-inositol 1,4-bisphosphate + phosphate  (cytosol)
   Genes: ATEG_09169

1271. 5-oxoprolinase (ATP-hydrolysing)
   5-oxo-L-proline + Adenosine 5'-triphosphate + 2 H2O -> Adenosine 5'-diphosphate + L-glutamate + Hydron + phosphate  (cytosol)
   Genes: ATEG_00902 or ATEG_00941 or ATEG_06855 or ATEG_01041

1272. 3'(2'),5'-bisphosphate nucleotidase
   H2O + adenosine 3',5'-bisphosphate -> Adenosine 5'-monophosphate + phosphate  (cytosol)
   Genes: ATEG_06666 or ATEG_10115 or ATEG_09689

1273. Deoxyribose transporter
   Deoxyribose [cytosol] <-> Deoxyribose [extracellular space]
   Genes: ATEG_07144 or ATEG_01425 or ATEG_02870 or ATEG_03527 or ATEG_08653

1274. ATP NGAM maintence
   Adenosine 5'-triphosphate + H2O -> Adenosine 5'-diphosphate + Hydron + phosphate  (cytosol)

1275. inositol-polyphosphate multikinase
   Adenosine 5'-triphosphate + 1D-myo-inositol 1,4,5-trisphosphate -> Adenosine 5'-diphosphate + Hydron + Inositol 1,4,5,6-tetrakisphosphate  (cytosol)
   Genes: ATEG_02125

1276. MIP2C synthase
   mannose-inositol-P-ceramide + 1-phosphatidyl-1D-myo-inositols -> H2O + inositol-mannose-P-inositol-P-D-ceramide  (cytosol)
   Genes: ATEG_04518

1277. NAD+ kinase
   Adenosine 5'-triphosphate + NAD+ -> Adenosine 5'-diphosphate + Hydron + NADP+  (cytosol)
   Genes: ATEG_01993 or ATEG_08163

Boundary reactions, extracellular space, both ways: (S)-malate; oxygen; urate;uric acid; D-sorbitol; beta-D-Fructose; L-glutamine; palmitate; D-gluconate; (S)-lactate; L-glutamate; uridine; glycerol; L-valine; water; L-phenylalanine; D-galacturonate; 4-Aminobutanoate; L-arabinose; fumarate; GDP-mannose; Urea; L-alanine; pectate; cytosine; oleic acid; 1,3-beta-D-glucan; D-fructose; Galactinol; linoleate; D-glucose; Inositol 1,2,4,5,6-pentakisphosphate; isocitrate; CO2; L-asparagine; D-ribose; biotin;Vitamin H; L-xylulose; D-xylose; Phytate;myo-Inositol hexakisphosphate; L-iditol; stachyose; cellulose; Hydron; L-cysteine; alpha-L-arabinan; L-tyrosine; calcium; L-threonine; octadecatrienoic acid; xylans; hexanoate; L-sorbose; pyruvate; Deoxyribose; Adenosine 5'-monophosphate; raffinose; L-aspartate; Melibiitol; Isomaltose; L-proline; myristate; sucrose; tocopherol; L-methionine; D-mannose; L-tryptophan; cellobiose; D-galactose; L-isoleucine; citrate; beta-L-Arabinoside; xylitol; Histamine; phosphate; L-leucine; guanine; D-ribulose; oxalate; nitrate; cyanate; chitin; beta-D-galactose; starch; D-mannitol; (R)-lactate; stearate; Ammonia; Iron; L-arginine; methanol; laurate; mannans; D-arabinose; benzonitrile; octanoate; L-lysine; adenine; Benzoylamine; sulfate; 2-oxoglutarate; D-arabinitol; maltose; potassium; D-xylulose; succinate; choline; ethanol; (R)-pantothenate; glycine; salicylate; lactose; formate; galactitol; hexadecenoate;Palmitoleic acid; quinate; cellotriose; Glycogen C6H10O5; L-serine; D-galactonate; melibiose; acetate; Epimelibiose; uracil; Galactosylglycerol; sodium.

Boundary reactions, extracellular space, leaves the system: ochratoxin A; D-glucono-1,5-lactone; D-erythrose 4-phosphate; siroheme; guaiacol; Vitamin B2;riboflavin; myo-inositol; sulfite; itaconic acid.

Boundary reactions, cytosol, leaves the system: lovastatin; geodin; generated r5p.

Boundary reactions, cytosol, both ways: generated i5p; generated msali; Adenosine 5'-triphosphate.